Citric acid cycle in Odoribacter splanchnicus
Subsystem of Odoribacter_splanchnicus_1651_6_DSM_20712 (opencobra/cobratoolbox), a genome-scale metabolic model of Odoribacter splanchnicus. It holds 13 reactions and 12 genes.

1. pyruvate carboxylase (PC), EC 6.4.1.1
   ATP + pyruvate + Bicarbonate → H+ + phosphate + ADP + Oxaloacetate  (cytosol)
   Genes: 709991.5.peg.1888

2. malate dehydrogenase (MDH), EC 1.1.1.299, 1.1.1.37
   NAD+ + (S)-malate(2-) ⇌ H+ + NADH + Oxaloacetate  (cytosol)
   Genes: 709991.5.peg.3500

3. phosphoenolpyruvate carboxykinase (PPCKr)
   ATP + Oxaloacetate ⇌ CO2 + ADP + Phosphoenolpyruvate  (cytosol)
   Genes: 709991.5.peg.2026

4. succinate dehyrdogenase (SUCD4)
   Ubiquinone-8 + FADH2 ⇌ Ubiquinol-8 + FAD  (cytosol)
   Genes: 709991.5.peg.3447 and 709991.5.peg.3448

5. fumarate reductase (FRD2)
   Fumarate + Menaquinol 8 → Menaquinone 8 + Succinate  (cytosol)
   Genes: (709991.5.peg.3447 and 709991.5.peg.3448) or 709991.5.peg.3448

6. succinate dehydrogenase (irreversible) (menaquinone8) (SUCDimq)
   Menaquinone 8 + Succinate → Fumarate + Menaquinol 8  (cytosol)
   Genes: 709991.5.peg.3447 and 709991.5.peg.3448 and 709991.5.peg.3449

7. fumarate reductase (FRD3), EC 1.3.99.1
   Fumarate + 2-Demethylmenaquinol 8 → 2-Demethylmenaquinone 8 + Succinate  (cytosol)
   Genes: (709991.5.peg.3447 and 709991.5.peg.3448) or 709991.5.peg.3448

8. succinate dehydrogenase (SUCD1), EC 1.3.5.1
   Succinate + FAD ⇌ Fumarate + FADH2  (cytosol)
   Genes: 709991.5.peg.3447 and 709991.5.peg.3448

9. fumarate reductase (FRD7)
   Fumarate + Ubiquinol-8 → Succinate + Ubiquinone-8  (cytosol)

10. succinate dehydrogenase (irreversible) (SUCDi)
   Succinate + Ubiquinone-8 → Fumarate + Ubiquinol-8  (cytosol)
   Genes: (709991.5.peg.3447 and 709991.5.peg.3448) or 709991.5.peg.3448

11. fumarase (FUM), EC 4.2.1.2
   H2O + Fumarate ⇌ (S)-malate(2-)  (cytosol)
   Genes: 709991.5.peg.544

12. succinyl-CoA synthetase (ADP-forming) (SUCOAS), EC 6.2.1.5
   CoA + ATP + Succinate ⇌ phosphate + ADP + Succinyl-CoA  (cytosol)

13. 2-oxoglutarate synthase (rev) (OOR2r)
   CO2 + Reduced ferredoxin + Succinyl-CoA ⇌ H+ + 2-Oxoglutarate + CoA + Oxidized ferredoxin  (cytosol)
   Genes: (709991.5.peg.2457 and 709991.5.peg.2458) or (709991.5.peg.3410 and 709991.5.peg.3411 and 709991.5.peg.3412)

Genes: 709991.5.peg.3447, 709991.5.peg.3448, 709991.5.peg.544, 709991.5.peg.3500, 709991.5.peg.2457, 709991.5.peg.2458, 709991.5.peg.3410, 709991.5.peg.3411, 709991.5.peg.3412, 709991.5.peg.1888, 709991.5.peg.2026, 709991.5.peg.3449